A KEGG organism pathway
Organism: Vulcanisaeta souniana (Prokaryotes > Archaea > Thermoproteota > Vulcanisaeta)
Derived from the reference map by orthology, which does not show that the pathway is active here.
Only part of this genome's gene assignments is listed here.

Reaction sequence 1:
1. alpha-D-Galactose => alpha-D-Galactose 1-phosphate. ATP + alpha-D-Galactose <=> ADP + alpha-D-Galactose 1-phosphate (R01092, EC 2.7.1.6). Catalysed by galactokinase: Vsou_25430.
2. alpha-D-Galactose 1-phosphate => UDP-alpha-D-galactose. UDP-glucose + alpha-D-Galactose 1-phosphate <=> D-Glucose 1-phosphate + UDP-alpha-D-galactose (R00955, EC 2.7.7.12). Catalysed by UDPglucose--hexose-1-phosphate uridylyltransferase: Vsou_25420.

Reaction sequence 2 (genes listed for only part of it):
1. D-Glucose 1-phosphate => dTDP-glucose. dTTP + D-Glucose 1-phosphate <=> Diphosphate + dTDP-glucose (R02328, EC 2.7.7.24). Catalysed by glucose-1-phosphate thymidylyltransferase: Vsou_02230, Vsou_07340.
2. dTDP-glucose => dTDP-4-oxo-6-deoxy-D-glucose. Reaction R06513.
3. dTDP-4-oxo-6-deoxy-D-glucose <=> dTDP-4-dehydro-beta-L-rhamnose (R06514, EC 5.1.3.13). Catalysed by dTDP-4-dehydrorhamnose 3,5-epimerase: rfbC (Vsou_05430).
4. dTDP-4-dehydro-beta-L-rhamnose => dTDP-L-rhamnose. dTDP-L-rhamnose + NADP+ <=> dTDP-4-dehydro-beta-L-rhamnose + NADPH + H+ (R02777, EC 1.1.1.133). Catalysed by dTDP-4-dehydrorhamnose reductase: Vsou_03910.

Reaction sequence 3 (genes listed for only part of it):
1. D-Fructose 6-phosphate <=> D-Mannose 6-phosphate. D-Mannose 6-phosphate <=> D-Fructose 6-phosphate (R00772, EC 5.3.1.8). Catalysed by glucose/mannose-6-phosphate isomerase: Vsou_21380.
2. D-Mannose 6-phosphate => D-Mannose 1-phosphate. Reaction R01818.
3. D-Mannose 1-phosphate => GDP-mannose. GTP + D-Mannose 1-phosphate <=> Diphosphate + GDP-mannose (R00885, EC 2.7.7.13). Catalysed by mannose-1-phosphate guanylyltransferase: Vsou_02180, Vsou_07140.
4. GDP-mannose => GDP-4-dehydro-6-deoxy-D-mannose. Reaction R00888.
5. GDP-4-dehydro-6-deoxy-D-mannose => GDP-4-amino-4,6-dideoxy-alpha-D-mannose. GDP-4-amino-4,6-dideoxy-alpha-D-mannose + 2-Oxoglutarate <=> GDP-4-dehydro-6-deoxy-D-mannose + L-Glutamate (R10460, EC 2.6.1.102). Catalysed by perosamine synthetase: Vsou_20080.

Further reactions:
* D-Fructose 6-phosphate => D-Glucosamine 6-phosphate. L-Glutamine + D-Fructose 6-phosphate <=> L-Glutamate + D-Glucosamine 6-phosphate (R00768, EC 2.6.1.16). Catalysed by glutamine---fructose-6-phosphate transaminase (isomerizing): Vsou_02220.
* alpha-D-Glucose => alpha-D-Glucose 6-phosphate. ATP + alpha-D-Glucose <=> ADP + alpha-D-Glucose 6-phosphate (R01786, EC 2.7.1.2). Catalysed by glucokinase: Vsou_22170.
* UDP-glucose <=> UDP-alpha-D-galactose (R00291, EC 5.1.3.2). Catalysed by UDP-glucose 4-epimerase: Vsou_10430, Vsou_17850.
* alpha-D-Glucose 6-phosphate <=> D-Fructose 6-phosphate (R13199, EC 5.3.1.9). Catalysed by glucose/mannose-6-phosphate isomerase: Vsou_21380.
* UDP-glucose => UDP-6-sulfoquinovose. UDP-glucose + Sulfite <=> UDP-6-sulfoquinovose + H2O (R05775, EC 3.13.1.1). Catalysed by UDP-sulfoquinovose synthase: Vsou_11060.

The pathway described above: Biosynthesis of nucleotide sugars - Vulcanisaeta souniana
KEGG pathway vso01250
Class: Pathway map

Modules complete in this genome:
* UDP-Gal biosynthesis, Gal => UDP-Gal (M00554)
